KBase model GCF_000511405.1: Thiamine metabolism
Organism: Paenibacillus larvae subsp. larvae DSM 25430
6 reactions and 5 genes.
The model file names no subsystems; reactions are grouped by the subsystem or pathway that their identifiers have in BiGG, VMH, KEGG or MetaCyc, so a group may be only a fragment of its pathway.

reaction | equation | compartment | EC | gene rule | PMID
glycine oxidase | Glycine -> 3 H+ + Iminoglycine | cytosol | 1.4.3.19 | ERIC2_RS02670 | -
ATP:thiamine diphosphotransferase | ATP + Thiamin <-> AMP + TPP + H+ | cytosol | 2.7.6.2 | ERIC2_RS01530 | -
1-Deoxy-D-xylulose-5-phosphate pyruvate-lyase (carboxylating) | Pyruvate + H+ + Glyceraldehyde3-phosphate -> CO2 + 1-deoxy-D-xylulose5-phosphate | cytosol | 2.2.1.7 | ERIC2_RS15680 | -
ATP:4-amino-2-methyl-5-phosphomethylpyrimidine phosphotransferase | ATP + H+ + 4-Amino-5-phosphomethyl-2-methylpyrimidine -> ADP + 4-Amino-2-methyl-5-diphosphomethylpyrimidine | cytosol | 2.7.4.7 | - | -
2-methyl-4-amino-5-hydroxymethylpyrimidine-diphosphate:4-methyl-5-(2-phosphoethyl)-thiazole 2-methyl-4-aminopyridine-5-methenyltransferase | 4-Methyl-5--2-phosphoethyl-thiazole + 4-Amino-2-methyl-5-diphosphomethylpyrimidine <-> PPi + Thiamine phosphate | cytosol | 2.5.1.3 | ERIC2_RS02665 and ERIC2_RS02690 | -
ATP:thiamin-phosphate phosphotransferase | ATP + H+ + Thiamine phosphate -> ADP + TPP | cytosol | 2.7.4.16 | - | -

Genes: ERIC2_RS02665, ERIC2_RS02690, ERIC2_RS02670, ERIC2_RS01530, ERIC2_RS15680